YL58 (AGStecher/OMM12-Resource): dTDP-3-acetamido-3,6-dideoxy-alpha-D-glucose biosynthesis
Organism: Blautia producta
3 reactions and 3 genes.

reaction | equation | compartment | EC | gene rule | PMID
dTTP:alpha-D-glucose-1-phosphate thymidylyltransferase | Glucose-1-phosphate + TTP <-> PPi + dTDPglucose | cytosol | 2.7.7.24 | QQQ92794_1 | -
dTDPglucose 4,6-hydro-lyase | dTDPglucose -> H2O + dTDP-4-oxo-6-deoxy-D-glucose | cytosol | 4.2.1.46 | QQQ92791_1 | -
dTDP-3-amino-3,6-dideoxy-alpha-D-glucopyranose:2-oxoglutarate aminotransferase | L-Glutamate + dTDP-3-oxo-6-deoxy-D-glucose <-> 2-Oxoglutarate + dTDP-3-amino-3,6-dideoxy-D-glucose | cytosol | 2.6.1.89 | QQQ92167_1 | -

Genes: QQQ92794_1, QQQ92791_1, QQQ92167_1